Metabolic pathways - Nostoc edaphicum (part 7 of 7)
KEGG pathway ned01100
Organism: Nostoc edaphicum (Prokaryotes > Bacteria > Cyanobacteriota > Nostoc)
Derived from the reference map by orthology, which does not show that the pathway is active here.

Further reactions
- D-Glucose 6-phosphate <=> D-Glucose. ATP + D-Glucose <=> ADP + D-Glucose 6-phosphate (R00299, EC 2.7.1.2). Catalysed by glucokinase: HUN01_16895; glucokinase: HUN01_03445, HUN01_04975.
- D-Glucose 6-phosphate <=> D-Fructose 6-phosphate (R00771, EC 5.3.1.9). Catalysed by glucose-6-phosphate isomerase: HUN01_14590.
- Glutathione <=> Cys-Gly. Glutathione + H2O <=> Cys-Gly + L-Glutamate (R00494, EC 3.4.19.13). Catalysed by gamma-glutamyltranspeptidase / glutathione hydrolase: ggt (HUN01_05725).
- Cys-Gly <=> Glycine + L-Cysteine. Cys-Gly + H2O <=> L-Cysteine + Glycine (R00899, EC 3.4.11.1, 3.4.11.2). Catalysed by leucyl aminopeptidase: HUN01_27540; aminopeptidase N: HUN01_24755.
- Glutathione <=> (5-L-Glutamyl)-L-amino acid. Glutathione + L-Amino acid <=> Cys-Gly + (5-L-Glutamyl)-L-amino acid (R01262, EC 2.3.2.2). Catalysed by gamma-glutamyltranspeptidase / glutathione hydrolase: ggt.
- Glutathione <=> R-S-Glutathione. RX + Glutathione <=> Halide + R-S-Glutathione (R03522, EC 2.5.1.18). Catalysed by glutathione S-transferase: HUN01_10290, HUN01_11680, HUN01_11890, HUN01_13230, HUN01_23450, HUN01_32625, HUN01_34490, HUN01_34575, HUN01_34605, HUN01_34615.
- R-S-Glutathione <=> R-S-Cysteinylglycine. R-S-Glutathione + H2O <=> R-S-Cysteinylglycine + L-Glutamate (R03916, EC 2.3.2.2). Catalysed by gamma-glutamyltranspeptidase / glutathione hydrolase: ggt.
- R-S-Cysteinylglycine <=> S-Substituted L-cysteine. R-S-Cysteinylglycine + H2O <=> S-Substituted L-cysteine + Glycine (R04951, EC 3.4.11.1, 3.4.11.2). Catalysed by leucyl aminopeptidase: HUN01_27540; aminopeptidase N: HUN01_24755.
- Glutathione disulfide <=> Glutathione. 2 Glutathione + NADP+ <=> Glutathione disulfide + NADPH + H+ (R00115, EC 1.8.1.7). Catalysed by glutathione reductase (NADPH): gor (HUN01_18485), gorA (HUN01_18620).
- Glutathione disulfide <=> Glutathione. Hydrogen peroxide + 2 Glutathione <=> Glutathione disulfide + 2 H2O (R00274, EC 1.11.1.9). Catalysed by glutathione peroxidase: HUN01_33740.
- Glutathione disulfide <=> Glutathione. 2 Glutathione + ROOH <=> Glutathione disulfide + H2O + ROH (R12578, EC 1.11.1.27). Catalysed by glutathione-dependent peroxiredoxin: HUN01_33725.
- Nitroalkane <=> Nitrite. Ethylnitronate + Oxygen + Reduced FMN <=> Acetaldehyde + Nitrite + FMN + H2O (R00025, EC 1.13.12.16). Catalysed by nitronate monooxygenase: HUN01_02965.
- Peptide <=> L-Proline. Peptide + H2O <=> L-Proline + Peptide (R00135, EC 3.4.11.5). Catalysed by proline iminopeptidase: pip (HUN01_24145).
- 4-Hydroxy-2-oxoglutarate <=> Glyoxylate. 4-Hydroxy-2-oxoglutarate <=> Pyruvate + Glyoxylate (R00470, EC 4.1.3.42). Catalysed by 2-dehydro-3-deoxyphosphogluconate aldolase / (4S)-4-hydroxy-2-oxoglutarate aldolase: HUN01_26925.
- L-Asparagine <=> L-Aspartate. L-Asparagine + H2O <=> L-Aspartate + Ammonia (R00485, EC 3.5.1.1). Catalysed by L-asparaginase: HUN01_26665; L-asparaginase / beta-aspartyl-peptidase: HUN01_18535.
- L-Asparagine <=> L-Aspartate. ATP + L-Aspartate + L-Glutamine + H2O <=> AMP + Diphosphate + L-Asparagine + L-Glutamate (R00578, EC 6.3.5.4). Catalysed by asparagine synthase (glutamine-hydrolysing): HUN01_19830, asnB (HUN01_29045), HUN01_29940, asnB (HUN01_33020).
- ITP <=> IMP. ITP + H2O <=> IMP + Diphosphate (R00720, EC 3.6.1.66). Catalysed by XTP/dITP diphosphohydrolase: rdgB.
- ITP <=> IDP. ATP + IDP <=> ADP + ITP (R00722, EC 2.7.4.6). Catalysed by nucleoside-diphosphate kinase: ndk.
- Ethanol <=> Acetaldehyde. Ethanol + NAD+ <=> Acetaldehyde + NADH + H+ (R00754, EC 1.1.1.1). Catalysed by S-(hydroxymethyl)glutathione dehydrogenase / alcohol dehydrogenase: HUN01_32120.
- D-Sorbitol <=> D-Fructose. D-Sorbitol + NAD+ <=> D-Fructose + NADH + H+ (R00875, EC 1.1.1.14). Catalysed by L-iditol 2-dehydrogenase: HUN01_14220, HUN01_29510.
- Dolichyl phosphate D-mannose <=> GDP-mannose + Dolichyl phosphate. GDP-mannose + Dolichyl phosphate <=> GDP + Dolichyl phosphate D-mannose (R01009, EC 2.4.1.83). Catalysed by dolichol-phosphate mannosyltransferase: HUN01_03675, HUN01_16600, HUN01_30905.
- ADP-ribose <=> D-Ribose 5-phosphate. ADP-ribose + H2O <=> AMP + D-Ribose 5-phosphate (R01054, EC 3.6.1.13, 3.6.1.-). Catalysed by ADP-ribose diphosphatase: HUN01_10300, HUN01_25565.
- Histamine <=> L-Histidine. L-Histidine <=> Histamine + CO2 (R01167, EC 4.1.1.22). Catalysed by histidine decarboxylase: HUN01_24655.
- O-Acetyl-L-homoserine <=> L-Homocysteine. O-Acetyl-L-homoserine + Hydrogen sulfide <=> L-Homocysteine + Acetate (R01287, EC 2.5.1.49). Catalysed by O-acetylhomoserine (thiol)-lyase: HUN01_02095, HUN01_34695.
- Acyl-[acyl-carrier protein] <=> trans-2,3-Dehydroacyl-[acyl-carrier protein]. Acyl-[acyl-carrier protein] + NADP+ <=> trans-2,3-Dehydroacyl-[acyl-carrier protein] + NADPH + H+ (R01404, EC 1.3.1.10). Catalysed by enoyl-[acyl-carrier protein] reductase I: fabI.
- 5-Methylcytosine <=> Thymine. 5-Methylcytosine + H2O <=> Thymine + Ammonia (R01411, EC 3.5.4.1). Catalysed by cytosine/creatinine deaminase: HUN01_10735.
- Cob(I)alamin <=> Cobamide coenzyme. ATP + Cob(I)alamin <=> Triphosphate + Cobamide coenzyme (R01492, EC 2.5.1.17). Catalysed by cob(I)alamin adenosyltransferase: HUN01_03635; cob(I)alamin adenosyltransferase: HUN01_19805, cobO.
- Deoxycytidine <=> dCMP. dCMP + H2O <=> Deoxycytidine + Orthophosphate (R01664, EC 3.1.3.5). Catalysed by 5'/3'-nucleotidase: surE; 5'-nucleotidase / UDP-sugar diphosphatase: HUN01_12235.
- Pyridoxal <=> Pyridoxine. Pyridoxine + NADP+ <=> Pyridoxal + NADPH + H+ (R01708, EC 1.1.1.65). Catalysed by pyridoxine 4-dehydrogenase: HUN01_31745.
- Pyridoxal <=> Pyridoxamine. Pyridoxamine + H2O + Oxygen <=> Pyridoxal + Ammonia + Hydrogen peroxide (R01710, EC 1.4.3.5). Catalysed by pyridoxamine 5'-phosphate oxidase: HUN01_17920, pdxH.
- Pyridoxal <=> Pyridoxine. Pyridoxine + Oxygen <=> Pyridoxal + Hydrogen peroxide (R01711, EC 1.4.3.5). Catalysed by pyridoxamine 5'-phosphate oxidase: HUN01_17920, pdxH.
- (R)-S-Lactoylglutathione <=> (R)-Lactate. (R)-S-Lactoylglutathione + H2O <=> Glutathione + (R)-Lactate (R01736, EC 3.1.2.6). Catalysed by hydroxyacylglutathione hydrolase: gloB (HUN01_24700).
- O-Acetyl-L-homoserine <=> L-Homoserine. Acetyl-CoA + L-Homoserine <=> CoA + O-Acetyl-L-homoserine (R01776, EC 2.3.1.31). Catalysed by homoserine O-acetyltransferase/O-succinyltransferase: metX.
- O-Acetyl-L-homoserine <=> L-Homocysteine. O-Acetyl-L-homoserine + Thiosulfate + Thioredoxin + H+ <=> L-Homocysteine + Sulfite + Thioredoxin disulfide + Acetate (R02026). Catalysed by O-acetylhomoserine (thiol)-lyase: HUN01_02095, HUN01_34695.
- Imidazole-4-acetaldehyde <=> Imidazole-4-acetate. Imidazole-4-acetaldehyde + NAD+ + H2O <=> Imidazole-4-acetate + NADH + H+ (R04065, EC 1.2.1.3). Catalysed by aldehyde dehydrogenase (NAD+): HUN01_21385, HUN01_21590, HUN01_32995.
- Nicotinamide-beta-riboside <=> Nicotinamide D-ribonucleotide. Nicotinamide D-ribonucleotide + H2O <=> Nicotinamide-beta-riboside + Orthophosphate (R02323, EC 3.1.3.5). Catalysed by 5'/3'-nucleotidase: surE; 5'-nucleotidase / UDP-sugar diphosphatase: HUN01_12235.
- Nicotinamide D-ribonucleotide <=> NAD+. ATP + Nicotinamide D-ribonucleotide <=> Diphosphate + NAD+ (R00137, EC 2.7.7.18). Catalysed by nicotinate-nucleotide adenylyltransferase: HUN01_04145, nadD.
- Bilirubin <=> Biliverdin. Bilirubin + NAD+ <=> Biliverdin + NADH + H+ (R02391, EC 1.3.1.24). Catalysed by biliverdin reductase: HUN01_21975.
- Bilirubin <=> Biliverdin. Bilirubin + NADP+ <=> Biliverdin + NADPH + H+ (R02393, EC 1.3.1.24). Catalysed by biliverdin reductase: HUN01_21975.
- Deoxyuridine <=> dUMP. dUMP + H2O <=> Deoxyuridine + Orthophosphate (R02102, EC 3.1.3.5). Catalysed by 5'/3'-nucleotidase: surE; 5'-nucleotidase / UDP-sugar diphosphatase: HUN01_12235.
- Deoxyuridine <=> Uracil. Deoxyuridine + Orthophosphate <=> Uracil + 2-Deoxy-D-ribose 1-phosphate (R02484, EC 2.4.2.3). Catalysed by uridine phosphorylase: HUN01_06480.
- (R)-S-Lactoylglutathione <=> Methylglyoxal. (R)-S-Lactoylglutathione <=> Glutathione + Methylglyoxal (R02530, EC 4.4.1.5). Catalysed by lactoylglutathione lyase: gloA (HUN01_20640).
- beta-D-Fructose 6-phosphate <=> alpha-D-Glucose 6-phosphate. alpha-D-Glucose 6-phosphate <=> beta-D-Fructose 6-phosphate (R02740, EC 5.3.1.9). Catalysed by glucose-6-phosphate isomerase: HUN01_14590.
- 2-Deoxy-D-ribose 5-phosphate <=> D-Glyceraldehyde 3-phosphate. 2-Deoxy-D-ribose 5-phosphate <=> D-Glyceraldehyde 3-phosphate + Acetaldehyde (R01066, EC 4.1.2.4). Catalysed by deoxyribose-phosphate aldolase: deoC (HUN01_26635).
- 3-Oxoacyl-[acyl-carrier protein] <=> (3R)-3-Hydroxyacyl-[acyl-carrier protein]. (3R)-3-Hydroxyacyl-[acyl-carrier protein] + NADP+ <=> 3-Oxoacyl-[acyl-carrier protein] + NADPH + H+ (R02767, EC 1.1.1.100). Catalysed by 3-oxoacyl-[acyl-carrier protein] reductase: HUN01_01035, HUN01_01105, HUN01_11840, fabG, HUN01_28875.
- (3R)-3-Hydroxyacyl-[acyl-carrier protein] <=> trans-2,3-Dehydroacyl-[acyl-carrier protein]. (3R)-3-Hydroxyacyl-[acyl-carrier protein] <=> trans-2,3-Dehydroacyl-[acyl-carrier protein] + H2O (R10208, EC 4.2.1.59). Catalysed by 3-hydroxyacyl-[acyl-carrier-protein] dehydratase: fabZ.
- UDP-N-acetylmuramoyl-L-alanyl-gamma-D-glutamyl-L-lysine <=> UDPMurNAc(oyl-L-Ala-D-gamma-Glu-L-Lys-D-Ala-D-Ala). ATP + UDP-N-acetylmuramoyl-L-alanyl-gamma-D-glutamyl-L-lysine + D-Alanyl-D-alanine <=> ADP + Orthophosphate + UDPMurNAc(oyl-L-Ala-D-gamma-Glu-L-Lys-D-Ala-D-Ala) (R04573, EC 6.3.2.10). Catalysed by UDP-N-acetylmuramoyl-tripeptide--D-alanyl-D-alanine ligase: HUN01_28245.
- UDPMurNAc(oyl-L-Ala-D-gamma-Glu-L-Lys-D-Ala-D-Ala) <=> MurAc(oyl-L-Ala-D-gamma-Glu-L-Lys-D-Ala-D-Ala)-diphospho-undecaprenol. UDPMurNAc(oyl-L-Ala-D-gamma-Glu-L-Lys-D-Ala-D-Ala) + di-trans,poly-cis-Undecaprenyl phosphate <=> UMP + MurAc(oyl-L-Ala-D-gamma-Glu-L-Lys-D-Ala-D-Ala)-diphospho-undecaprenol (R05629, EC 2.7.8.13). Catalysed by phospho-N-acetylmuramoyl-pentapeptide-transferase: HUN01_14515.
- MurAc(oyl-L-Ala-D-gamma-Glu-L-Lys-D-Ala-D-Ala)-diphospho-undecaprenol <=> Undecaprenyl-diphospho-N-acetylmuramoyl-(N-acetylglucosamine)-L-alanyl-gamma-D-glutamyl-L-lysyl-D-alanyl-D-alanine. MurAc(oyl-L-Ala-D-gamma-Glu-L-Lys-D-Ala-D-Ala)-diphospho-undecaprenol + UDP-N-acetyl-alpha-D-glucosamine <=> Undecaprenyl-diphospho-N-acetylmuramoyl-(N-acetylglucosamine)-L-alanyl-gamma-D-glutamyl-L-lysyl-D-alanyl-D-alanine + UDP (R05662, EC 2.4.1.227). Catalysed by UDP-N-acetylglucosamine--N-acetylmuramyl-(pentapeptide) pyrophosphoryl-undecaprenol N-acetylglucosamine transferase: murG.
- Undecaprenyl-diphospho-N-acetylmuramoyl-(N-acetylglucosamine)-L-alanyl-gamma-D-glutamyl-L-lysyl-D-alanyl-D-alanine <=> Undecaprenyl-diphospho-N-acetylmuramoyl-(N-acetylglucosamine)-L-alanyl-D-isoglutaminyl-L-lysyl-D-alanyl-D-alanine. ATP + Undecaprenyl-diphospho-N-acetylmuramoyl-(N-acetylglucosamine)-L-alanyl-gamma-D-glutamyl-L-lysyl-D-alanyl-D-alanine + Ammonia <=> ADP + Orthophosphate + Undecaprenyl-diphospho-N-acetylmuramoyl-(N-acetylglucosamine)-L-alanyl-D-isoglutaminyl-L-lysyl-D-alanyl-D-alanine (R05030, EC 6.3.5.13). Catalysed by lipid II isoglutaminyl synthase (glutamine-hydrolysing): HUN01_09520; lipid II isoglutaminyl synthase (glutamine-hydrolysing): HUN01_09525.
- XTP <=> Xanthosine 5'-phosphate. XTP + H2O <=> Xanthosine 5'-phosphate + Diphosphate (R02720, EC 3.6.1.66). Catalysed by XTP/dITP diphosphohydrolase: rdgB.
- Pantetheine <=> Pantetheine 4'-phosphate. ATP + Pantetheine <=> ADP + Pantetheine 4'-phosphate (R02971, EC 2.7.1.33). Catalysed by type III pantothenate kinase: HUN01_20680.
- 3-Mercaptolactate <=> Mercaptopyruvate. 3-Mercaptolactate + NAD+ <=> Mercaptopyruvate + NADH + H+ (R03104, EC 1.1.1.27). Catalysed by L-lactate dehydrogenase: HUN01_21615.
- N-Formyl-L-aspartate <=> L-Aspartate. N-Formyl-L-aspartate + H2O <=> Formate + L-Aspartate (R00526, EC 3.5.1.15). Catalysed by aspartoacylase: HUN01_14155, HUN01_24290.
- UDP-N-acetylmuramoyl-L-alanine <=> UDP-N-acetylmuramate. ATP + UDP-N-acetylmuramate + L-Alanine <=> ADP + Orthophosphate + UDP-N-acetylmuramoyl-L-alanine (R03193, EC 6.3.2.8). Catalysed by UDP-N-acetylmuramate--alanine ligase: HUN01_22650.
- 4-Trimethylammoniobutanal <=> 4-Trimethylammoniobutanoate. 4-Trimethylammoniobutanal + NAD+ + H2O <=> 4-Trimethylammoniobutanoate + NADH + H+ (R03283, EC 1.2.1.3). Catalysed by aldehyde dehydrogenase (NAD+): HUN01_21385, HUN01_21590, HUN01_32995.
- 3'-AMP <=> Adenosine. 3'-AMP + H2O <=> Adenosine + Orthophosphate (R01562, EC 3.1.3.6). Catalysed by 5'/3'-nucleotidase: surE.
- 3'-UMP <=> Uridine. 3'-UMP + H2O <=> Uridine + Orthophosphate (R01877, EC 3.1.3.6). Catalysed by 5'/3'-nucleotidase: surE.
- Carbamate <=> Carbamoyl phosphate. ATP + Carbamate <=> ADP + Carbamoyl phosphate (R01395, EC 6.3.5.5). Catalysed by carbamoyl-phosphate synthase large subunit: carB; carbamoyl-phosphate synthase small subunit: carA.
- D-Allose 6-phosphate <=> D-Allulose 6-phosphate (R09030, EC 5.3.1.6). Catalysed by ribose 5-phosphate isomerase B: HUN01_29710.
- L-Selenocysteine <=> L-Alanine + Hydrogen selenide. L-Selenocysteine + Reduced acceptor <=> Hydrogen selenide + L-Alanine + Acceptor (R03599, EC 4.4.1.16). Catalysed by cysteine desulfurase / selenocysteine lyase: HUN01_23755.
- Aminoacetone <=> Methylglyoxal. Aminoacetone + H2O + Oxygen <=> Methylglyoxal + Ammonia + Hydrogen peroxide (R02529, EC 1.4.3.21). Catalysed by primary-amine oxidase: HUN01_23275.
- Phylloquinone <=> Phylloquinol. Phylloquinone + NADH + H+ <=> Phylloquinol + NAD+ (R03816, EC 1.6.5.2). Catalysed by NAD(P)H dehydrogenase (quinone): HUN01_01130.
- Glutaminyl-tRNA <=> L-Glutamyl-tRNA(Gln). Glutaminyl-tRNA + L-Glutamate + Orthophosphate + ADP <=> L-Glutamyl-tRNA(Gln) + L-Glutamine + ATP + H2O (R03905, EC 6.3.5.7). Catalysed by aspartyl-tRNA(Asn)/glutamyl-tRNA(Gln) amidotransferase subunit A: HUN01_02110, gatA (HUN01_11200), HUN01_19835, HUN01_34705; aspartyl-tRNA(Asn)/glutamyl-tRNA(Gln) amidotransferase subunit B: gatB (HUN01_19725); aspartyl-tRNA(Asn)/glutamyl-tRNA(Gln) amidotransferase subunit C: gatC (HUN01_34505).
- 3'-CMP <=> Cytidine. 3'-CMP + H2O <=> Cytidine + Orthophosphate (R02370, EC 3.1.3.6). Catalysed by 5'/3'-nucleotidase: surE.
- 2-Aminoethylphosphonate <=> Phosphonoacetaldehyde. 2-Aminoethylphosphonate + Pyruvate <=> Phosphonoacetaldehyde + L-Alanine (R04152, EC 2.6.1.37). Catalysed by 2-aminoethylphosphonate-pyruvate transaminase: HUN01_29205.
- 5-Hydroxyindoleacetaldehyde <=> 5-Hydroxyindoleacetate. 5-Hydroxyindoleacetaldehyde + NAD+ + H2O <=> 5-Hydroxyindoleacetate + H+ + NADH (R04903, EC 1.2.1.3). Catalysed by aldehyde dehydrogenase (NAD+): HUN01_21385, HUN01_21590, HUN01_32995.
- Selenohomocysteine <=> L-Selenomethionine. Selenohomocysteine + 5-Methyltetrahydropteroyltri-L-glutamate <=> L-Selenomethionine + Tetrahydropteroyltri-L-glutamate (R09365, EC 2.1.1.13, 2.1.1.14). Catalysed by 5-methyltetrahydrofolate--homocysteine methyltransferase: metH; 5-methyltetrahydropteroyltriglutamate--homocysteine methyltransferase: metE.
- L-Selenomethionine <=> Selenomethionyl-tRNA(Met). ATP + L-Selenomethionine + tRNA(Met) <=> AMP + Diphosphate + Selenomethionyl-tRNA(Met) (R04773, EC 6.1.1.10). Catalysed by methionyl-tRNA synthetase: HUN01_27510.
- Guanosine 3'-phosphate <=> Guanosine. Guanosine 3'-phosphate + H2O <=> Guanosine + Orthophosphate (R02148, EC 3.1.3.6). Catalysed by 5'/3'-nucleotidase: surE.
- trans-3-Chloroacrylic acid <=> trans-3-Chloroallyl aldehyde. trans-3-Chloroallyl aldehyde + H2O <=> trans-3-Chloroacrylic acid + 2 H+ (R05237, EC 1.2.1.3). Catalysed by aldehyde dehydrogenase (NAD+): HUN01_21385, HUN01_21590, HUN01_32995.
- trans-3-Chloroallyl aldehyde <=> trans-3-Chloro-2-propene-1-ol. trans-3-Chloro-2-propene-1-ol + NAD+ <=> trans-3-Chloroallyl aldehyde + NADH + H+ (R05233, EC 1.1.1.1). Catalysed by S-(hydroxymethyl)glutathione dehydrogenase / alcohol dehydrogenase: HUN01_32120.
- cis-3-Chloroacrylic acid <=> cis-3-Chloroallyl aldehyde. cis-3-Chloroallyl aldehyde + H2O <=> cis-3-Chloroacrylic acid + 2 H+ (R05238, EC 1.2.1.3). Catalysed by aldehyde dehydrogenase (NAD+): HUN01_21385, HUN01_21590, HUN01_32995.
- cis-3-Chloroallyl aldehyde <=> cis-3-Chloro-2-propene-1-ol. cis-3-Chloro-2-propene-1-ol + NAD+ <=> cis-3-Chloroallyl aldehyde + NADH + H+ (R05234, EC 1.1.1.1). Catalysed by S-(hydroxymethyl)glutathione dehydrogenase / alcohol dehydrogenase: HUN01_32120.
- Chloroacetic acid <=> Chloroacetaldehyde. Chloroacetaldehyde + NAD+ + H2O <=> Chloroacetic acid + NADH + H+ (R05286, EC 1.2.1.3). Catalysed by aldehyde dehydrogenase (NAD+): HUN01_21385, HUN01_21590, HUN01_32995.
- Chloroacetic acid <=> Glycolate. Chloroacetic acid + H2O <=> Glycolate + Hydrochloric acid (R05287, EC 3.8.1.2). Catalysed by 2-haloacid dehalogenase: HUN01_23365.
- cis-2-Chloro-4-carboxymethylenebut-2-en-1,4-olide <=> 2-Chloromaleylacetate. cis-2-Chloro-4-carboxymethylenebut-2-en-1,4-olide + H2O <=> 2-Chloromaleylacetate (R05511, EC 3.1.1.45). Catalysed by carboxymethylenebutenolidase: HUN01_02015, HUN01_02880, HUN01_21465, HUN01_23085, HUN01_23485, HUN01_34420.
- 1-Carboxybiuret <=> Urea-1,3-dicarboxylate. 1-Carboxybiuret + H2O <=> Urea-1,3-dicarboxylate + Ammonia (R12333, EC 3.5.1.131). Catalysed by 1-carboxybiuret hydrolase: HUN01_10365.
- Cobalt-precorrin 3 <=> Cobalt-precorrin 4. Cobalt-precorrin 3 + S-Adenosyl-L-methionine <=> Cobalt-precorrin 4 + S-Adenosyl-L-homocysteine (R05809, EC 2.1.1.131). Catalysed by cobalt-precorrin 5A hydrolase / cobalt-factor III methyltransferase / precorrin-3B C17-methyltransferase: cobJ.
- L-Allothreonine <=> Glycine. L-Allothreonine <=> Glycine + Acetaldehyde (R06171, EC 4.1.2.48). Catalysed by threonine aldolase: HUN01_06125.
- (R)-Lipoate <=> Lipoyl-AMP. ATP + (R)-Lipoate <=> Diphosphate + Lipoyl-AMP (R07770, EC 6.3.1.20). Catalysed by lipoate---protein ligase: HUN01_06165.
- 4-Fluoromuconolactone <=> 2-Maleylacetate. 4-Fluoromuconolactone + H2O <=> 2-Maleylacetate + Hydrofluoric acid (R08121, EC 3.1.1.45). Catalysed by carboxymethylenebutenolidase: HUN01_02015, HUN01_02880, HUN01_21465, HUN01_23085, HUN01_23485, HUN01_34420.
- Chlorophyll b <=> Chlorophyllide b. Chlorophyllide b + Phytyl diphosphate <=> Chlorophyll b + Diphosphate (R09067, EC 2.5.1.62). Catalysed by chlorophyll/bacteriochlorophyll a synthase: chlG.
- L-Allothreonine <=> L-2-Amino-3-oxobutanoic acid. L-Allothreonine + NADP+ <=> L-2-Amino-3-oxobutanoic acid + NADPH + H+ (R10851, EC 1.1.1.381). Catalysed by 3-hydroxy acid dehydrogenase / malonic semialdehyde reductase: HUN01_17480.
- gamma-L-Glutamyl-L-2-aminobutyrate <=> Ophthalmate. ATP + gamma-L-Glutamyl-L-2-aminobutyrate + Glycine <=> ADP + Orthophosphate + Ophthalmate (R10994, EC 6.3.2.3). Catalysed by glutathione synthase: gshB.
- (R)-Lipoate <=> Enzyme N6-(lipoyl)lysine. ATP + (R)-Lipoate + [Lipoyl-carrier protein]-L-lysine <=> Protein N6-(lipoyl)lysine + AMP + Diphosphate (R11143, EC 6.3.1.20). Catalysed by lipoate---protein ligase: HUN01_06165.
- Acyl-[acyl-carrier protein] <=> Acyl phosphate. Acyl-[acyl-carrier protein] + Orthophosphate <=> Acyl phosphate + Acyl-carrier protein (R12240, EC 2.3.1.274). Catalysed by phosphate acyltransferase: plsX (HUN01_27545).
- (R)-Lipoate <=> Lipoylprotein. ATP + (R)-Lipoate + Glycine cleavage system H <=> Lipoylprotein + AMP + Diphosphate (R12433, EC 6.3.1.20). Catalysed by lipoate---protein ligase: HUN01_06165.
- Dihydrolipoate <=> Dihydrolipoyl-AMP. ATP + Dihydrolipoate <=> Dihydrolipoyl-AMP + Diphosphate (R12434). Catalysed by lipoate---protein ligase: HUN01_06165.
- Acyl-[acyl-carrier protein] + Malonyl-[acyl-carrier protein] <=> 3-Oxoacyl-[acyl-carrier protein] + CO2 + Acyl-carrier protein (R02768, EC 2.3.1.179). Catalysed by 3-oxoacyl-[acyl-carrier-protein] synthase II: HUN01_13875, fabF.

Other genes on the map
- HUN01_18995: allophycocyanin [K02092]
- apcB (HUN01_18990): allophycocyanin subunit beta [K02093]
- HUN01_18985: phycobilisome linker polypeptide [K02094]
- HUN01_21250: allophycocyanin [K02095]
- HUN01_19000: phycobilisome rod-core linker polypeptide [K02096]
- apcB (HUN01_29550): allophycocyanin subunit beta [K02097]
- HUN01_30675: F0F1 ATP synthase subunit A [K02108]
- HUN01_30685: F0F1 ATP synthase subunit B' [K02109]
- HUN01_30690: F0F1 ATP synthase subunit B [K02109]
- atpE (HUN01_30680): ATP synthase F0 subunit C [K02110]
- atpA (HUN01_30700): F0F1 ATP synthase subunit alpha [K02111; EC 7.1.2.2, 7.2.2.1]
- atpD (HUN01_25970): F0F1 ATP synthase subunit beta [K02112; EC 7.1.2.2, 7.2.2.1]
- HUN01_30695: F0F1 ATP synthase subunit delta [K02113]
- HUN01_25965: F0F1 ATP synthase subunit epsilon [K02114]
- HUN01_30705: F0F1 ATP synthase subunit gamma [K02115]
- ctaD (HUN01_02665): cytochrome c oxidase subunit I [K02274; EC 7.1.1.9]
- ctaD (HUN01_04940): cytochrome c oxidase subunit I [K02274; EC 7.1.1.9]
- ctaD (HUN01_08420): cytochrome c oxidase subunit I [K02274; EC 7.1.1.9]
- ctaD (HUN01_11180): cytochrome c oxidase subunit I [K02274; EC 7.1.1.9]
- HUN01_02670: cytochrome c oxidase subunit II [K02275; EC 7.1.1.9]
- HUN01_04945: cytochrome c oxidase subunit II [K02275; EC 7.1.1.9]
- HUN01_08415: cytochrome c oxidase subunit II [K02275; EC 7.1.1.9]
- HUN01_11175: cytochrome c oxidase subunit II [K02275; EC 7.1.1.9]
- HUN01_02660: heme-copper oxidase subunit III [K02276; EC 7.1.1.9]
- HUN01_04935: heme-copper oxidase subunit III [K02276; EC 7.1.1.9]
- HUN01_08425: heme-copper oxidase subunit III [K02276; EC 7.1.1.9]
- HUN01_11185: heme-copper oxidase subunit III [K02276; EC 7.1.1.9]
- cpcA (HUN01_13345): phycocyanin subunit alpha [K02284]
- HUN01_13350: phycocyanin subunit beta [K02285]
- HUN01_13335: phycobilisome linker polypeptide [K02286]
- HUN01_13340: phycobilisome linker polypeptide [K02286]
- HUN01_13330: phycobilisome linker polypeptide [K02287]
- HUN01_13325: HEAT repeat domain-containing protein [K02288; EC 4.4.1.32]
- HUN01_13320: HEAT repeat domain-containing protein [K02289; EC 4.4.1.32]
- HUN01_15200: phycobilisome rod-core linker polypeptide [K02290]
- HUN01_03070: glucosamine-6-phosphate deaminase [K02564; EC 3.5.99.6]
- HUN01_33550: apocytochrome f [K02634]
- HUN01_05075: cytochrome b6 [K02635]
- petD (HUN01_05070): cytochrome b6-f complex subunit IV [K02637]
- HUN01_16440: plastocyanin [K02638]
- HUN01_10970: 2Fe-2S iron-sulfur cluster binding domain-containing protein [K02639]
- HUN01_11485: 2Fe-2S iron-sulfur cluster binding domain-containing protein [K02639]
- HUN01_16565: 2Fe-2S iron-sulfur cluster binding domain-containing protein [K02639]
- HUN01_21980: 2Fe-2S iron-sulfur cluster binding domain-containing protein [K02639]
- HUN01_23165: 2Fe-2S iron-sulfur cluster binding domain-containing protein [K02639]
- HUN01_34205: 2Fe-2S iron-sulfur cluster binding domain-containing protein [K02639]
- petG (HUN01_08200): cytochrome b6-f complex subunit PetG [K02640]
- HUN01_16940: ferredoxin-NADP reductase [K02641; EC 1.18.1.2]
- petL (HUN01_30665): cytochrome b6-f complex subunit PetL [K02642]
- petM (HUN01_24530): cytochrome b6-f complex subunit PetM [K02643]
- HUN01_09580: photosystem I reaction center subunit II [K02692]
- HUN01_14530: photosystem I reaction center subunit IV [K02693]
- HUN01_14910: Photosystem I reaction center subunit III [K02694]
- HUN01_08900: photosystem I reaction center subunit VIII [K02696]
- HUN01_14905: photosystem I reaction center subunit IX [K02697]
- psaK (HUN01_28105): photosystem I reaction center subunit PsaK [K02698]
- psaK (HUN01_30800): photosystem I reaction center subunit PsaK [K02698]
- HUN01_14900: photosystem I reaction center protein subunit XI [K02699]
- HUN01_23470: photosystem I reaction center subunit XII [K02700]
- psaX (HUN01_15095): photosystem I protein PsaX [K02702]
- psbB (HUN01_15480): photosystem II chlorophyll-binding protein CP47 [K02704]
- psbC (HUN01_13895): photosystem II reaction center protein CP43 [K02705]
- HUN01_30860: chlorophyll a/b binding light-harvesting protein [K02705]
- HUN01_30880: chlorophyll a/b binding light-harvesting protein [K02705]
- HUN01_30885: chlorophyll a/b binding light-harvesting protein [K02705]
- psbE (HUN01_08920): cytochrome b559 subunit alpha [K02707]
- HUN01_08915: cytochrome b559 subunit beta [K02708]
- psbH (HUN01_26070): photosystem II reaction center protein PsbH [K02709]
- HUN01_17240: photosystem II reaction center protein I [K02710]
- HUN01_08905: photosystem II reaction center protein J [K02711]
- HUN01_09470: photosystem II reaction center protein K [K02712]
- HUN01_08910: photosystem II reaction center protein L [K02713]
- HUN01_09460: photosystem II reaction center protein M [K02714]
- HUN01_17725: photosystem II manganese-stabilizing polypeptide [K02716]
- HUN01_08710: photosystem II oxygen evolving complex protein PsbP [K02717]
- HUN01_15475: photosystem II reaction center protein T [K02718]
- psbU (HUN01_25080): photosystem II complex extrinsic protein PsbU [K02719]
- HUN01_16445: cytochrome c-550 [K02720]
- HUN01_17995: Photosystem II reaction center X protein [K02722]
- HUN01_27245: photosystem II protein Y [K02723]
- psbZ (HUN01_09425): photosystem II reaction center protein PsbZ [K02724]
- HUN01_31675: penicillin-binding protein 2 [K03587; EC 3.4.16.4]
- petN (HUN01_08470): cytochrome b6-f complex subunit PetN [K03689]
- HUN01_13770: NAD(P)/FAD-dependent oxidoreductase [K03885; EC 1.6.5.9]
- HUN01_14010: NAD(P)/FAD-dependent oxidoreductase [K03885; EC 1.6.5.9]
- HUN01_22795: NAD(P)/FAD-dependent oxidoreductase [K03885; EC 1.6.5.9]
- HUN01_14865: penicillin-binding protein [K05366; EC 2.4.99.28, 3.4.16.4]
- HUN01_25555: penicillin-binding protein 1A [K05366; EC 2.4.99.28, 3.4.16.4]
- pbpC (HUN01_28765): penicillin-binding protein 1C [K05367; EC 2.4.99.28]
- HUN01_15225: bleomycin hydrolase [K05376]
- HUN01_15220: bleomycin hydrolase [K05377]
- HUN01_30175: phycobilisome linker polypeptide [K05378]
- HUN01_30200: phycobilisome rod-core linker polypeptide [K05378]
- HUN01_30195: CpeR family transcriptional regulator [K05381]
- HUN01_30185: phycobiliprotein lyase [K05382]
- HUN01_30190: chromophore lyase CpcT/CpeT [K05383]
- HUN01_15240: HEAT repeat domain-containing protein [K05384]
- HUN01_15270: HEAT repeat domain-containing protein [K05385]
- HUN01_15230: HEAT repeat domain-containing protein [K05386]
- mrdA (HUN01_24135): penicillin-binding protein 2 [K05515; EC 3.4.16.4]
- dacB (HUN01_06525): D-alanyl-D-alanine carboxypeptidase/D-alanyl-D-alanine-endopeptidase [K07259; EC 3.4.16.4, 3.4.21.-]
- HUN01_31925: D-alanyl-D-alanine carboxypeptidase family protein [K07260; EC 3.4.17.14]
- psb27 (HUN01_31195): photosystem II protein Psb27 [K08902]
- psb28 (HUN01_14500): photosystem II reaction center protein Psb28 [K08903]
- HUN01_02700: c-type cytochrome [K08906]
- HUN01_12355: c-type cytochrome [K08906]
- HUN01_16435: c-type cytochrome [K08906]
- HUN01_28365: c-type cytochrome [K08906]
- HUN01_13765: DoxX family protein [K16937; EC 1.8.5.2]
- HUN01_32975: DUF1702 family protein [K21161]
- HUN01_32980: DUF1702 family protein [K21161]
- HUN01_32985: DUF1702 family protein [K21161]

Modules complete in this genome
- Lysine biosynthesis, DAP aminotransferase pathway, aspartate => lysine (M00527)
- Tocopherol/tocotorienol biosynthesis, homogentisate + phytyl/geranylgeranyl-PP => tocopherol/tocotorienol (M00112)
- Cysteine biosynthesis, serine => cysteine (M00021)
- Tryptophan biosynthesis, chorismate => tryptophan (M00023)
- C10-C20 isoprenoid biosynthesis, bacteria (M00364)
- Ornithine biosynthesis, glutamate => ornithine (M00028)
- Methionine degradation (M00035)
- De novo purine biosynthesis, PRPP + glutamine => IMP (M00048)
- Adenine ribonucleotide biosynthesis, IMP => ADP,ATP (M00049)
- Guanine ribonucleotide biosynthesis, IMP => GDP,GTP (M00050)
- Pyrimidine ribonucleotide biosynthesis, UMP => UDP/UTP,CDP/CTP (M00052)
- Deoxyribonucleotide biosynthesis, ADP/GDP/CDP/UDP => dATP/dGTP/dCTP/dUTP (M00053)
- beta-Oxidation, acyl-CoA synthesis (M00086)
- CMP-KDO biosynthesis, ribulose-5P => CMP-KDO (M00063)
- NAD(P)H:quinone oxidoreductase, chloroplasts and cyanobacteria (M00145)
- Citrate cycle, first carbon oxidation, oxaloacetate => 2-oxoglutarate (M00010)
- Glycolysis, core module involving three-carbon compounds (M00002)
- Pentose phosphate pathway (Pentose phosphate cycle) (M00004)
- PRPP biosynthesis, ribose-5P => PRPP (M00005)
- Pentose phosphate pathway, oxidative phase, glucose-6P => ribulose-5P (M00006)
- Glycolysis (Embden-Meyerhof pathway), glucose => pyruvate (M00001)
- NAD biosynthesis, aspartate => quinolinate => NAD (M00115)
- Pentose phosphate pathway, non-oxidative phase, fructose-6P => ribose-5P (M00007)
- Proline biosynthesis, glutamate => proline (M00015)
- Threonine biosynthesis, aspartate => homoserine => threonine (M00018)
- Coenzyme A biosynthesis, pantothenate => CoA (M00120)
- Heme biosynthesis, plants and bacteria, glutamate => heme (M00121)
- C5 isoprenoid biosynthesis, non-mevalonate pathway (M00096)
- Lycopene biosynthesis, geranylgeranyl-PP => lycopene (M00097)
- Acylglycerol degradation (M00098)
- Assimilatory sulfate reduction, sulfate => H2S (M00176)
- Cytochrome c oxidase, prokaryotes (M00155)
- Glycine cleavage system (M00621)
- Assimilatory nitrate reduction, nitrate => ammonia (M00531)
- Trehalose biosynthesis, D-glucose-1P => trehalose (M00565)
- F-type ATPase, prokaryotes and chloroplasts (M00157)
- Cytochrome b6f complex (M00162)
- Leucine biosynthesis, 2-oxoisovalerate => 2-oxoisocaproate (M00432)
- Fatty acid biosynthesis, initiation (M00082)
- Fatty acid biosynthesis, elongation (M00083)
- Photosystem II (M00161)
- Pyruvate oxidation, pyruvate => acetyl-CoA (M00307)
- Phosphatidylcholine (PC) biosynthesis, PE => PC (M00091)
- Photosystem I (M00163)
- Reductive pentose phosphate cycle (Calvin cycle) (M00165)
- Nitrogen fixation, nitrogen => ammonia (M00175)
- Arginine biosynthesis, ornithine => arginine (M00844)
- dTDP-L-Rha biosynthesis, Glc-1P => dTDP-L-Rha (M00793)
- Glycogen biosynthesis, glucose-1P => glycogen/starch (M00854)
- Lipoic acid biosynthesis, plants and bacteria, octanoyl-ACP => dihydrolipoyl-E2/H (M00881)
- Molybdenum cofactor biosynthesis, GTP => molybdenum cofactor (M00880)
- Pyrimidine deoxyribonucleotide biosynthesis, UDP => dTTP (M00938)
- Proline degradation, proline => glutamate (M00970)
- Phylloquinone biosynthesis, chorismate (+ phytyl-PP) => phylloquinol (M00932)
- UDP-GlcNAc biosynthesis, prokaryotes, Fru-6P => UDP-GlcNAc (M00909)
- Adenine ribonucleotide degradation, AMP => Urate (M00958)
- Biotin biosynthesis, BioU pathway, pimeloyl-ACP/CoA => biotin (M00950)
- UDP-MurNAc biosynthesis, Fru-6P => UDP-MurNAc (M00995)
- GDP-L-Fuc biosynthesis, GDP-Man => GDP-L-Fuc (M01016)
- PreQ1 biosynthesis, GTP => 7-Aminomethyl-7-deazaguanine (M00988)
- UDP-GlcA/GalA biosynthesis, UDP-Glc => UDP-GlcA => UDP-GalA (M00999)
- Sulfoquinovosyldiacylglycerol (SQDG) biosynthesis, glucose-1P => SQDG (M01048)
- Ornithine-ammonia cycle (M00978)
- Zeaxanthin biosynthesis, lycopene => beta-carotene => zeaxanthin (M01045)
- GDP-Man biosynthesis, Fru-6P => GDP-Man (M01000)

Related pathways
- Glycolysis / Gluconeogenesis; Citrate cycle (TCA cycle); Pentose phosphate pathway; Pentose and glucuronate interconversions; Fructose and mannose metabolism; Galactose metabolism; Ascorbate and aldarate metabolism; Fatty acid biosynthesis; Fatty acid degradation; Steroid biosynthesis; Ubiquinone and other terpenoid-quinone biosynthesis; Oxidative phosphorylation; Photosynthesis; Photosynthesis - antenna proteins; Arginine biosynthesis; Purine metabolism; Pyrimidine metabolism; Alanine, aspartate and glutamate metabolism; Glycine, serine and threonine metabolism; Monobactam biosynthesis; Cysteine and methionine metabolism; Valine, leucine and isoleucine degradation; Valine, leucine and isoleucine biosynthesis; Lysine biosynthesis; Lysine degradation; Penicillin and cephalosporin biosynthesis; Arginine and proline metabolism; Carbapenem biosynthesis; Histidine metabolism; Tyrosine metabolism; Phenylalanine metabolism; Chlorocyclohexane and chlorobenzene degradation; Benzoate degradation; Fluorobenzoate degradation; Tryptophan metabolism; Phenylalanine, tyrosine and tryptophan biosynthesis; Novobiocin biosynthesis; beta-Alanine metabolism; Taurine and hypotaurine metabolism; Phosphonate and phosphinate metabolism; Selenocompound metabolism; Cyanoamino acid metabolism; D-Amino acid metabolism; Glutathione metabolism; Starch and sucrose metabolism; Other glycan degradation; Other types of O-glycan biosynthesis; Mannose type O-glycan biosynthesis; Amino sugar and nucleotide sugar metabolism; Streptomycin biosynthesis; Polyketide sugar unit biosynthesis; Acarbose and validamycin biosynthesis; Lipopolysaccharide biosynthesis; O-Antigen nucleotide sugar biosynthesis; O-Antigen repeat unit biosynthesis; Exopolysaccharide biosynthesis; Peptidoglycan biosynthesis; Teichoic acid biosynthesis; Glycerolipid metabolism; Inositol phosphate metabolism; Glycerophospholipid metabolism; Sphingolipid metabolism; Pyruvate metabolism; Toluene degradation; Chloroalkane and chloroalkene degradation; Naphthalene degradation; Aminobenzoate degradation; Glyoxylate and dicarboxylate metabolism; Nitrotoluene degradation; Propanoate metabolism; Styrene degradation; Butanoate metabolism; C5-Branched dibasic acid metabolism; One carbon pool by folate; Methane metabolism; Carbon fixation by Calvin cycle; Other carbon fixation pathways; Thiamine metabolism; Riboflavin metabolism; Vitamin B6 metabolism; Nicotinate and nicotinamide metabolism; Pantothenate and CoA biosynthesis; Biotin metabolism; Lipoic acid metabolism; Folate biosynthesis; Atrazine degradation; Porphyrin metabolism; Terpenoid backbone biosynthesis; Carotenoid biosynthesis; Sesquiterpenoid and triterpenoid biosynthesis; Nitrogen metabolism; Sulfur metabolism; Biosynthesis of various antibiotics; Biosynthesis of vancomycin group antibiotics; Biosynthesis of enediyne antibiotics
